939_or_mb1_mdr_rdr_dp_mb2_lib_bz_fix (JorgeAEP/JorgeEspejel_MasterThesis): Butanoate metabolism
Organism: an organism or community that the file does not name
9 reactions and 11 genes.
The model file names no subsystems; reactions are grouped by the subsystem or pathway that their identifiers have in BiGG, VMH, KEGG or MetaCyc, so a group may be only a fragment of its pathway.

1. 3-HYDROXYBUTYRATE-DEHYDROGENASE-RXN, EC 1.1.1.30
   (R)-3-Hydroxybutanoate + NAD+ <=> Acetoacetate + H+ + NADH  (cytosol)
   Genes: GFFONJ_03232 or GFFONJ_04044
   Rhea 20521, 20522; KEGG R01361; MetaNetX MNXR96232

2. Butanol synthase, EC 1.1.1.-
   Butanal + H+ + NADH <=> 1-Butanol + NAD+  (cytosol)
   Genes: GFFONJ_01549 or GFFONJ_02564 or GFFONJ_04133
   Rhea 33199, 33200; KEGG R03544; MetaNetX MNXR95728

3. Butanol synthase (NADPH), EC 1.1.1.-, 1.1.1.1, 1.1.1.188, 1.1.1.2, 1.1.1.21
   Butanal + H+ + NADPH => 1-Butanol + NADP+  (cytosol)
   Genes: GFFONJ_00708
   KEGG R03545; MetaNetX MNXR95729

4. HCO3 equilibration reaction, EC 4.2.1.1
   CO2 + H2O <=> H+ + Bicarbonate  (cytosol)
   Genes: GFFONJ_01206 or GFFONJ_03727 (can also be spontaneous)
   Rhea 10748, 10749; KEGG R00132, R10092; MetaNetX MNXR100482

5. Acetoin dehydrogenase, EC 1.1.1.303
   R Acetoin + NAD+ => Diacetyl + H+ + NADH  (cytosol)
   Genes: GFFONJ_00140 or GFFONJ_04271
   Rhea 22900, 22901; KEGG R02855; MetaNetX MNXR95419

6. ACTD_1
   Diacetyl + NADH + H+ => R Acetoin + NAD+  (cytosol)
   Genes: GFFONJ_02073

7. Acetoin dehydrogenase
   R Acetoin + NADP+ => Diacetyl + H+ + NADPH  (cytosol)
   Genes: GFFONJ_04271
   KEGG R02856; MetaNetX MNXR95421

8. SAOR
   Diacetyl + NADH + H+ => S-acetoin + NAD+  (cytosol)
   Genes: GFFONJ_02073

9. ARSR
   R Acetoin <=> S-acetoin  (cytosol)